One subsystem of 1367477.3 (emmamglass/ProbioticsAndWomensHealth), a genome-scale metabolic model of Bacillus infantis NRRL B-14911: 22 reactions and 38 genes.
The model file names no subsystems; reactions are grouped by the subsystem or pathway that their identifiers have in BiGG, VMH, KEGG or MetaCyc, so a group may be only a fragment of its pathway.
Gene identifiers with a prefix, such as btk:BT9727_2327, appear to be sequence matches in KEGG and can belong to other species.

1. Isovaleryl-Coa Dehydrogenase, EC 1.3.8.4, 1.3.99.10, 1.3.99.3
   Isovaleryl-CoA + FAD <=> Dimethylacryloyl-CoA + FADH2  (cytosol)
   Genes: btk:BT9727_2327 or fre:Franean1_4497 or bif:N288_11575 or bif:N288_07805 or bif:N288_03700

2. Enoyl-Coa Hydratase, 3-Hydroxyisovaleryl-Coa Forming, EC 4.2.1.17
   H2O + Dimethylacryloyl-CoA <=> 3-Hydroxyisovaleryl-CoA  (cytosol)
   Genes: dex:HWD60_13890

3. (2S,3S)-3-hydroxy-2-methylbutanoyl-CoA:NAD+ oxidoreductase, EC 1.1.1.178, 1.1.1.35
   2-methyl-3-hydroxy-butyryl-CoA + NAD <=> NADH + H+ + 2-Methylacetoacetyl-CoA  (cytosol)
   Genes: bif:N288_05050 or bmur:ABE28_003565

4. Acetyl-Coa C-Acyltransferase, EC 2.3.1.16, 2.3.1.9
   2-Methylacetoacetyl-CoA + CoA <=> Acetyl-CoA + Propionyl-CoA  (cytosol)
   Genes: bif:N288_11580 or bif:N288_21210

5. Methylmalonate-Semialdehyde Dehydrogenase (Acylating), EC 1.2.1.27
   NAD + CoA + (2S)-2-methyl-3-oxopropanoate <=> NADH + CO2 + Propionyl-CoA  (cytosol)
   Genes: bif:N288_13890 or bif:N288_11945

6. Propionyl-Coa Carboxylase, EC 6.4.1.3
   ATP + Propionyl-CoA + H2CO3 => ADP + Phosphate + H+ + D-methylmalonyl-CoA  (cytosol)
   Genes: jme:EEW87_003765 or bif:N288_17655

7. Methylmalonyl-Coa Epimerase, EC 5.1.99.1
   L-methylmalonyl-CoA <=> D-methylmalonyl-CoA  (cytosol)
   Genes: pmq:PM3016_1294 or bif:N288_17660 or bif:N288_24405 or btc:CT43_CH1776

8. 3-Hydroxy-2-methylpropanoate:NAD+ oxidoreductase, EC 1.1.1.31, 1.1.1.35
   (2R)-3-hydroxy-2-methylpropanoate + NAD <=> (2S)-2-methyl-3-oxopropanoate + NADH + H+  (cytosol)
   Genes: bif:N288_05050 or meku:HUW50_14405 or bif:N288_08560 or rhj:HZY79_16025

9. (R)-Methylmalonyl-Coa Coa-Carbonylmutase, EC 5.4.99.2
   L-methylmalonyl-CoA <=> Succinyl-CoA  (cytosol)
   Genes: bif:N288_17710 or pfla:Pflav_041560 or bif:N288_17715 or lis:LIL_20263

10. (S)-3-Hydroxyisobutyryl-CoA hydro-lyase, EC 4.2.1.17
   Methacrylyl-CoA + H2O <=> (S)-3-Hydroxyisobutyryl-CoA  (cytosol)
   Genes: dex:HWD60_13890

11. Unsaturated Acyl-Coa Hydratase, EC 4.2.1.17
   2-methyl-3-hydroxy-butyryl-CoA <=> Tiglyl-CoA + H2O  (cytosol)
   Genes: dex:HWD60_13890

12. (S)-Methylmalonate semialdehyde:NAD+ oxidoreductase, EC 1.2.1.3
   3-Oxo-2-methylpropanoate + H2O + NAD <=> Methylmalonate + NADH + 2 H+  (cytosol)
   Genes: bif:N288_02875 or bif:N288_12280 or bif:N288_14955 or bif:N288_04285 or bif:N288_11990

13. Valine Transaminase, EC 2.6.1.42, 2.6.1.6
   L-Valine + 2-Oxoglutarate <=> L-Glutamate + 3-Methyl-2-oxobutanoate  (cytosol)
   Genes: bif:N288_11905 or bif:N288_19295

14. Isoleucine Transaminase, EC 2.6.1.42
   L-Isoleucine + 2-Oxoglutarate <=> L-Glutamate + 3MOP  (cytosol)
   Genes: bif:N288_11905 or bif:N288_19295

15. BRANCHED-CHAINAMINOTRANSFERLEU-RXN, EC 2.6.1.42, 2.6.1.6, 2.6.1.67
   L-Leucine + 2-Oxoglutarate <=> L-Glutamate + 4MOP  (cytosol)
   Genes: bif:N288_11905 or bif:N288_19295

16. 3-methyl-2-oxobutanoate dehydrogenase, 4-Methyl-2-oxopentanoate transforming, EC 1.2.4.4
   TPP + 4MOP + H+ <=> 3-Methyl-1-hydroxybutyl-TPP + CO2  (cytosol)
   Genes: bif:N288_17725 or bif:N288_23255 or bif:N288_17730 or sta:STHERM_c19760

17. L-leucine:NAD+ oxidoreductase(deaminating), EC 1.4.1.9
   L-Leucine + H2O + NAD <=> 4MOP + NADH + NH3 + H+  (cytosol)
   Genes: bif:N288_17745

18. 3-methyl-2-oxobutanoate dehydrogenase, 3-Methyl-2-oxopentanoate transforming, EC 1.2.4.4
   3MOP + TPP + H+ <=> 2-Methyl-1-hydroxybutyl-TPP + CO2  (cytosol)
   Genes: bif:N288_17725 or bif:N288_23255 or bif:N288_17730 or sta:STHERM_c19760

19. 3-methyl-2-oxobutanoate dehydrogenase, EC 1.2.4.4
   TPP + H+ + 3-Methyl-2-oxobutanoate <=> CO2 + 2-Methyl-1-hydroxypropyl-TPP  (cytosol)
   Genes: bif:N288_17725 or bif:N288_23255 or bif:N288_17730 or sta:STHERM_c19760

20. 3-methyl-2-oxobutanoate dehydrogenase, 2-Methyl-1-hydroxypropyl-ThPP transforming, EC 1.2.4.4
   2-Methyl-1-hydroxypropyl-TPP + Lipoamide <=> TPP + S-(2-Methylpropionyl)-dihydrolipoamide  (cytosol)
   Genes: bif:N288_17725 or bif:N288_23255 or bif:N288_17730 or sta:STHERM_c19760

21. Dihydrolipoyllysine-Residue (2-Methylpropanoyl)Transferase, Isobutyryl-Coa Forming, EC 2.3.1.168
   CoA + S-(2-Methylpropionyl)-dihydrolipoamide <=> Isobutyryl-CoA + Dihydrolipoamide  (cytosol)
   Genes: bif:N288_17720

22. L-Valine:NAD+ oxidoreductase(deaminating), EC 1.4.1.-, 1.4.1.23, 1.4.1.9
   H2O + NAD + L-Valine <=> NADH + NH3 + H+ + 3-Methyl-2-oxobutanoate  (cytosol)
   Genes: bif:N288_17745

Subsystem: Valine, leucine and isoleucine degradation